Lipopolysaccharide Biosynthesis / Recycling in Escherichia coli str. K-12 substr. MG1655
Subsystem of b2276_del (aarthi31/MetQuest-OLD), a genome-scale metabolic model of Escherichia coli str. K-12 substr. MG1655. It holds 68 reactions and 47 genes.
The model file names no subsystems; reactions are grouped by the subsystem or pathway that their identifiers have in BiGG, VMH, KEGG or MetaCyc, so a group may be only a fragment of its pathway.

1. ADP D glycero D manno heptose epimerase, EC 5.1.3.20
   ADP D glycero D manno heptose → ADP L glycero D manno heptose  (cytosol)
   Genes: rfaD [b3619]

2. enterobacterial common antigen transferase flippase cytoplasm to periplasm
   Undecaprenyl diphospho N acetylglucosamine N acetylmannosaminuronate N acetamido 4 6 dideoxy D galactose [cytosol] → Undecaprenyl diphospho N acetylglucosamine N acetylmannosaminuronate N acetamido 4 6 dideoxy D galactose [periplasm]
   Genes: wzxE [b3792]

3. enterobacterial common antigen polymerase periplasm
   2 Undecaprenyl diphospho N acetylglucosamine N acetylmannosaminuronate N acetamido 4 6 dideoxy D galactose → enterobacterial common antigen x2 undecaprenyl diphosphate + H + Undecaprenyl diphosphate  (periplasm)
   Genes: wzyE [b3793] and wzzE [b3785]

4. enterobacterial common antigen polymerase periplasm
   enterobacterial common antigen x2 undecaprenyl diphosphate + Undecaprenyl diphospho N acetylglucosamine N acetylmannosaminuronate N acetamido 4 6 dideoxy D galactose → enterobacterial common antigen x3 undecaprenyl diphosphate + H + Undecaprenyl diphosphate  (periplasm)
   Genes: wzyE [b3793] and wzzE [b3785]

5. enterobacterial common antigen polymerase periplasm
   enterobacterial common antigen x3 undecaprenyl diphosphate + Undecaprenyl diphospho N acetylglucosamine N acetylmannosaminuronate N acetamido 4 6 dideoxy D galactose → enterobacterial common antigen x4 undecaprenyl diphosphate + H + Undecaprenyl diphosphate  (periplasm)
   Genes: wzyE [b3793] and wzzE [b3785]

6. enterobacterial common antigen x4 O antigen ligase periplasm
   core oligosaccharide lipid A + enterobacterial common antigen x4 undecaprenyl diphosphate → enterobacterial common antigen x4 core oligosaccharide lipid A + H + Undecaprenyl diphosphate  (periplasm)
   Genes: waaL [b3622]

7. enterobacterial common antigen x4 core oligosaccharide lipid A transport periplasm to extracellular
   enterobacterial common antigen x4 core oligosaccharide lipid A [periplasm] → enterobacterial common antigen x4 core oligosaccharide lipid A [extra_organism]

8. 3 deoxy D manno octulosonic acid 8 phosphate synthase, EC 2.5.1.55
   D Arabinose 5 phosphate + H2O + Phosphoenolpyruvate → 3 Deoxy D manno octulosonate 8 phosphate + Phosphate  (cytosol)
   Genes: kdsA [b1215]

9. 3 deoxy manno octulosonate 8 phosphatase, EC 3.1.3.45
   H2O + 3 Deoxy D manno octulosonate 8 phosphate → 3 Deoxy D manno 2 octulosonate + Phosphate  (cytosol)
   Genes: kdsC [b3198]

10. 3 deoxy manno octulosonate cytidylyltransferase, EC 2.7.7.38
   CTP + 3 Deoxy D manno 2 octulosonate → CMP 3 deoxy D manno octulosonate + Diphosphate  (cytosol)
   Genes: kdsB [b0918]

11. 3 deoxy D manno octulosonic acid transferase, EC 2.4.99.12
   CMP 3 deoxy D manno octulosonate + 2 3 2 3 Tetrakis beta hydroxymyristoyl D glucosaminyl 1 6 beta D glucosamine 1 4 bisphosphate → CMP + H + KDO lipid IV A  (cytosol)
   Genes: waaA [b3633]

12. 3 deoxy D manno octulosonic acid transferase, EC 2.4.99.13
   CMP 3 deoxy D manno octulosonate + KDO lipid IV A → CMP + H + KDO 2 lipid IV A  (cytosol)
   Genes: waaA [b3633]

13. Endotoxin Synthesis lauroyl transferase, EC 2.3.1.241
   Dodecanoyl ACP n C120ACP + KDO 2 lipid IV A → acyl carrier protein + KDO 2 lipid IV A with laurate  (cytosol)
   Genes: lpxL [b1054]

14. UDP N acetylglucosamine acyltransferase, EC 2.3.1.129
   R 3 Hydroxytetradecanoyl acyl carrier protein + UDP N acetyl D glucosamine ⇌ acyl carrier protein + UDP 3 O 3 hydroxytetradecanoyl N acetylglucosamine  (cytosol)
   Genes: acpP [b1094] and lpxA [b0181]

15. UDP 3 O acetylglucosamine deacetylase, EC 3.5.1.108
   H2O + UDP 3 O 3 hydroxytetradecanoyl N acetylglucosamine → Acetate + UDP 3 O 3 hydroxytetradecanoyl D glucosamine  (cytosol)
   Genes: lpxC [b0096]

16. UDP 3 O 3 hydroxymyristoyl glucosamine acyltransferase, EC 2.3.1.191
   R 3 Hydroxytetradecanoyl acyl carrier protein + UDP 3 O 3 hydroxytetradecanoyl D glucosamine → acyl carrier protein + H + UDP 2 3 bis 3 hydroxytetradecanoyl glucosamine  (cytosol)
   Genes: lpxD [b0179]

17. Lipid A disaccaride synthase, EC 2.4.1.182
   2 3 Bis 3 hydroxytetradecanoyl beta D glucosaminyl 1 phosphate + UDP 2 3 bis 3 hydroxytetradecanoyl glucosamine → H + Lipid A Disaccharide + UDP  (cytosol)
   Genes: lpxB [b0182]

18. Tetraacyldisaccharide 4 kinase, EC 2.7.1.130
   ATP + Lipid A Disaccharide → ADP + H + 2 3 2 3 Tetrakis beta hydroxymyristoyl D glucosaminyl 1 6 beta D glucosamine 1 4 bisphosphate  (cytosol)
   Genes: lpxK [b0915]

19. UDP sugar hydrolase, EC 3.6.1.54
   H2O + UDP 2 3 bis 3 hydroxytetradecanoyl glucosamine → 2 H + 2 3 Bis 3 hydroxytetradecanoyl beta D glucosaminyl 1 phosphate + UMP  (cytosol)
   Genes: lpxH [b0524]

20. Endotoxin Synthesis myristoyl transferase, EC 2.3.1.243
   KDO 2 lipid IV A with laurate + Myristoyl ACP n C140ACP → acyl carrier protein + KDO 2 lipid A  (cytosol)
   Genes: lpxM [b1855]

21. heptosyltransferase I LPS core synthesis, EC 2.4
   ADP L glycero D manno heptose + KDO 2 lipid A → ADP + H + heptosyl kdo2 lipidA  (cytosol)
   Genes: waaC [b3621]

22. heptosyltransferase II LPS core synthesis, EC 2
   ADP L glycero D manno heptose + heptosyl kdo2 lipidA → ADP + H + heptosyl heptosyl kdo2 lipidA  (cytosol)
   Genes: waaF [b3620]

23. LPS heptose kinase I LPS core synthesis
   ATP + heptosyl heptosyl kdo2 lipidA → ADP + H + phospho heptosyl heptosyl kdo2 lipidA  (cytosol)
   Genes: waaP [b3630]

24. heptosyltransferase III LPS core synthesis
   ADP L glycero D manno heptose + phospho heptosyl heptosyl kdo2 lipidA → ADP + H + heptosyl phospho heptosyl heptosyl kdo2 lipidA  (cytosol)
   Genes: waaQ [b3632]

25. LPS heptose kinase II LPS core synthesis
   ATP + heptosyl phospho heptosyl heptosyl kdo2 lipidA → ADP + H + phospho heptosyl phospho heptosyl heptosyl kdo2 lipidA  (cytosol)
   Genes: waaY [b3625]

26. 3 deoxy D manno octulosonic acid transferase III LPS core biosynthesis
   CMP 3 deoxy D manno octulosonate + phospho heptosyl phospho heptosyl heptosyl kdo2 lipidA → CMP + H + kdo phospho heptosyl phospho heptosyl heptosyl kdo2 lipidA  (cytosol)
   Genes: waaZ [b3624]

27. rhamnosyltransferase I LPS core biosynthesis
   dTDP L rhamnose + kdo phospho heptosyl phospho heptosyl heptosyl kdo2 lipidA → dTDP + H + inner core oligosaccharide lipid A E coli  (cytosol)
   Genes: waaS [b3629]

28. glucosyltransferase I LPS core synthesis
   inner core oligosaccharide lipid A E coli + UDPglucose → glucosyl inner core oligosaccharide lipid A + H + UDP  (cytosol)
   Genes: waaG [b3631]

29. galactosyltransferase I LPS core synthesis
   glucosyl inner core oligosaccharide lipid A + UDPglucose → galactosyl glucosyl inner core oligosaccharide lipid A + H + UDP  (cytosol)
   Genes: waaB [b3628]

30. glucosyltransferase II LPS core synthesis
   galactosyl glucosyl inner core oligosaccharide lipid A + UDPglucose → glucosyl galactosyl glucosyl inner core oligosaccharide lipid A + H + UDP  (cytosol)
   Genes: waaO [b3627]

31. glucosyltransferase III LPS core synthesis
   glucosyl galactosyl glucosyl inner core oligosaccharide lipid A + UDPglucose → glucosyl glucosyl galactosyl glucosyl inner core oligosaccharide lipid A + H + UDP  (cytosol)
   Genes: waaJ [b3626]

32. heptosyltransferase IV LPS core synthesis, EC 2.4.1.56
   ADP L glycero D manno heptose + glucosyl glucosyl galactosyl glucosyl inner core oligosaccharide lipid A → ADP + core oligosaccharide lipid A + H  (cytosol)
   Genes: waaU [b3623]

33. core oligosaccharide lipid A transport via ABC system periplasm
   ATP [cytosol] + core oligosaccharide lipid A [cytosol] + H2O [cytosol] → ADP [cytosol] + core oligosaccharide lipid A [periplasm] + H [cytosol] + Phosphate [cytosol]
   Genes: msbA [b0914]

34. core oligosaccharide lipid A transport via vector periplasm to extracellular
   core oligosaccharide lipid A [periplasm] → core oligosaccharide lipid A [extra_organism]

35. core oligosaccharide lipid Ahexadecanoate transferase n C160 extracellular membrane
   core oligosaccharide lipid A + H + Hexadecanoate n C160 → H2O + hepta acylated core oligosaccharide lipid A E coli  (extra_organism)
   Genes: pagP [b0622]

36. 4 amino 4 deoxy L arabinotransferase LPS lipid A modification periplasmic face of membrane
   core oligosaccharide lipid A + undecaprenyl phosphate 4 amino 4 deoxy L arabinose → 4 Amino 4 deoxy L arabinose modified core oligosaccharide lipid A + Undecaprenyl phosphate  (periplasm)
   Genes: arnT [b2257]

37. arabinose modified core oligosaccharide lipid A transport via vector periplasm to extracellular
   4 Amino 4 deoxy L arabinose modified core oligosaccharide lipid A [periplasm] → 4 Amino 4 deoxy L arabinose modified core oligosaccharide lipid A [extra_organism]

38. undecaprenyl phosphate transport cytoplasm to periplasm
   Undecaprenyl phosphate [periplasm] → Undecaprenyl phosphate [cytosol]

39. undecaprenyl phosphate L Ara4FN transferase
   Undecaprenyl phosphate + uridine 5 diphospho beta 4 deoxy 4 formamido L arabinose → undecaprenyl phosphate 4 amino 4 formyl L arabinose + UDP  (cytosol)
   Genes: arnC [b2254]

40. undecaprenyl phosphate L Ara4FN formylase
   H2O + undecaprenyl phosphate 4 amino 4 formyl L arabinose → Formate + undecaprenyl phosphate 4 amino 4 deoxy L arabinose  (cytosol)

41. transport cytoplasm to periplasm
   undecaprenyl phosphate 4 amino 4 deoxy L arabinose [cytosol] → undecaprenyl phosphate 4 amino 4 deoxy L arabinose [periplasm]

42. O16 anitgen x4 ligase periplasm
   core oligosaccharide lipid A + O16 antigen x4 undecaprenyl diphosphate → H + O16 antigen x4 core oligosaccharide lipid A + Undecaprenyl diphosphate  (periplasm)
   Genes: waaL [b3622]

43. O16 antigen x4 core oligosaccharide lipid A transport periplasm to extracellular
   O16 antigen x4 core oligosaccharide lipid A [periplasm] → O16 antigen x4 core oligosaccharide lipid A [extra_organism]

44. lipid A transport via ABC system periplasm
   ATP [cytosol] + H2O [cytosol] + KDO 2 lipid A [cytosol] → ADP [cytosol] + H [cytosol] + KDO 2 lipid A [periplasm] + Phosphate [cytosol]
   Genes: msbA [b0914]

45. lipid A transport via vector periplasm to extracellular
   KDO 2 lipid A [periplasm] → KDO 2 lipid A [extra_organism]

46. Lipid Ahexadecanoate transferase n C160 extracellular membrane
   H + Hexadecanoate n C160 + KDO 2 lipid A → H2O + hepta acylated KDO 2 lipid A  (extra_organism)
   Genes: pagP [b0622]

47. phosphoethanolamine transferase c C161
   KDO 2 lipid A + phosphatidylethanolamine dihexadec 9enoyl n C161 → 1 2 Diacyl sn glycerol dihexadec 9 enoyl n C161 + phosphoethanolamine KDO 2 lipid A  (periplasm)
   Genes: eptB [b3546]

48. phosphoethanolamine lipid A transport via vector periplasm to extracellular
   phosphoethanolamine KDO 2 lipid A [periplasm] → phosphoethanolamine KDO 2 lipid A [extra_organism]

49. phosphoethanolamine transferase c C161
   KDO 2 lipid A + phosphatidylethanolamine dioctadec 11 enoyl n C181 → 1 2 Diacyl sn glycerol dioctadec 11 enoyl n C181 + phosphoethanolamine KDO 2 lipid A  (periplasm)
   Genes: eptB [b3546]

50. Endotoxin Synthesis palmitoleoyl ACP
   cis hexadec 9 enoyl acyl carrier protein n C161 + KDO 2 lipid IV A → acyl carrier protein + KDO 2 lipid IV A with palmitoleoyl  (cytosol)
   Genes: lpxP [b2378]

51. Endotoxin Synthesis myristoyl transferase
   KDO 2 lipid IV A with palmitoleoyl + Myristoyl ACP n C140ACP → acyl carrier protein + cold adapted KDO 2 lipid A  (cytosol)
   Genes: lpxM [b1855]

52. lipid cold A transport via ABC system periplasm
   ATP [cytosol] + H2O [cytosol] + cold adapted KDO 2 lipid A [cytosol] → ADP [cytosol] + H [cytosol] + cold adapted KDO 2 lipid A [periplasm] + Phosphate [cytosol]
   Genes: msbA [b0914]

53. cold lipid A transport via vector periplasm to extracellular
   cold adapted KDO 2 lipid A [periplasm] → cold adapted KDO 2 lipid A [extra_organism]

54. rhamanosyl N acetylglucosamyl undecaprenyl diphosphate O acetyltransferase LPS O16 antigen biosynthesis
   Acetyl CoA + rhamanosyl N acetylglucosamyl undecaprenyl diphosphate → O acetyl rhamanosyl N acetylglucosamyl undecaprenyl diphosphate + CoA  (cytosol)
   Genes: wbbJ [b2033]

55. glucosyltransferase I LPS O16 antigen biosynthesis
   O acetyl rhamanosyl N acetylglucosamyl undecaprenyl diphosphate + UDPglucose → glucosyl O acetyl rhamanosyl N acetylglucosamyl undecaprenyl diphosphate + H + UDP  (cytosol)
   Genes: wbbK [b2032]

56. galactofuranosyltransferase LPS O16 antigen biosynthesis
   glucosyl O acetyl rhamanosyl N acetylglucosamyl undecaprenyl diphosphate + UDP D galacto 1 4 furanose → galactofuranosyl glucosyl O acetyl rhamanosyl N acetylglucosamyl undecaprenyl diphosphate + H + UDP  (cytosol)
   Genes: wbbI [b2034]

57. glucosyltransferase II LPS O16 antigen biosynthesis
   galactofuranosyl glucosyl O acetyl rhamanosyl N acetylglucosamyl undecaprenyl diphosphate + UDPglucose → H + O16 antigen undecaprenyl diphosphate + UDP  (cytosol)

58. O16 antigen flippase cytoplasm to periplasm
   O16 antigen undecaprenyl diphosphate [cytosol] → O16 antigen undecaprenyl diphosphate [periplasm]
   Genes: rfbX [b2037]

59. O16 antigen polymerase periplasm
   2 O16 antigen undecaprenyl diphosphate → H + O16 antigen x2 undecaprenyl diphosphate + Undecaprenyl diphosphate  (periplasm)
   Genes: wbbH [b2035] and wzzB [b2027]

60. O16 antigen polymerase periplasm
   O16 antigen x2 undecaprenyl diphosphate + O16 antigen undecaprenyl diphosphate → H + O16 antigen x3 undecaprenyl diphosphate + Undecaprenyl diphosphate  (periplasm)
   Genes: wbbH [b2035] and wzzB [b2027]

61. O16 antigen polymerase periplasm
   O16 antigen x3 undecaprenyl diphosphate + O16 antigen undecaprenyl diphosphate → H + O16 antigen x4 undecaprenyl diphosphate + Undecaprenyl diphosphate  (periplasm)
   Genes: wbbH [b2035] and wzzB [b2027]

62. sedoheptulose 7 phosphate isomerase, EC 5.3.1.28
   Sedoheptulose 7 phosphate → D Glycero D manno heptose 7 phosphate  (cytosol)
   Genes: gmhA [b0222]

63. D glycero D manno heptose 7 phosphate kinase
   ATP + D Glycero D manno heptose 7 phosphate → ADP + D Glycero D manno heptose 1 7 bisphosphate + H  (cytosol)
   Genes: hldE [b3052]

64. D glycero D manno heptose 1 7 bisphosphate phosphatase
   D Glycero D manno heptose 1 7 bisphosphate + H2O → D Glycero D manno heptose 1 phosphate + Phosphate  (cytosol)
   Genes: gmhB [b0200]

65. D glycero D manno hepose 1 phosphate adenyltransferase, EC 2.7.7.70
   ATP + D Glycero D manno heptose 1 phosphate + H → ADP D glycero D manno heptose + Diphosphate  (cytosol)
   Genes: hldE [b3052]

66. UDP glucuronate C 4 decarboxylase, EC 1.1.1.305
   NAD+ + UDP D glucuronate → CO2 + Nicotinamide adenine dinucleotide reduced + UDP 4 keto pyranose  (cytosol)
   Genes: arnA [b2255]

67. UDP 4 ketopentoseUDP 4 amino 4 deoxy L arabinose aminotransferase, EC 2.6.1.87
   L Glutamate + UDP 4 keto pyranose ⇌ 2 Oxoglutarate + uridine 5 diphospho beta 4 deoxy 4 amino L arabinose  (cytosol)
   Genes: arnB [b2253]

68. UDP L Ara4N formyltransferase, EC 2.1.2.13
   10 Formyltetrahydrofolate + uridine 5 diphospho beta 4 deoxy 4 amino L arabinose → H + 5 6 7 8 Tetrahydrofolate + uridine 5 diphospho beta 4 deoxy 4 formamido L arabinose  (cytosol)
   Genes: arnA [b2255]